purine nucleobases degradation I (anaerobic) in an organism or community that the file does not name
Subsystem of ecoli (jotech/gapseq), a genome-scale metabolic model of an organism or community that the file does not name. It holds 7 reactions and 13 genes.

- ATP + Acetate <=> ADP + Acetylphosphate in the cytosol. ATP:acetate phosphotransferase (EC 2.7.2.1), encoded by NP_416363.1 or NP_416799.1 or NP_416955.1 or NP_416956.1 or NP_417585.2.
- ATP + Propionate <=> ADP + Propionyl phosphate in the cytosol. ATP:propanoate phosphotransferase (EC 2.7.2.15, 2.7.2.1), encoded by NP_416363.1 or NP_416799.1 or NP_416955.1 or NP_416956.1 or NP_417585.2.
- H2O + 5-10-Methenyltetrahydrofolate <=> H+ + 10-Formyltetrahydrofolate in the cytosol. 5,10-Methenyltetrahydrofolate 5-hydrolase(decyclizing) (EC 3.5.4.9), encoded by NP_415062.1.
- H2O + 10-Formyltetrahydrofolate => H+ + Formate + Tetrahydrofolate in the cytosol. 10-Formyltetrahydrofolate amidohydrolase (EC 3.5.1.10), encoded by NP_415748.1.
- NAD + Formate => CO2 + NADH in the cytosol. Formate:NAD+ oxidoreductase (EC 1.17.1.9), encoded by NP_415991.1 or NP_418330.1.
- H2O + H+ + Guanine => NH3 + XAN in the cytosol. Guanine aminohydrolase (EC 3.5.4.3), encoded by NP_417359.1.
- H2O + NAD + HYXN <=> H+ + NADH + XAN in the cytosol. hypoxanthine:NAD+ oxidoreductase (EC 1.17.1.4), encoded by NP_414818.1 or NP_417342.1 or NP_417357.1.